Lactobacillus rhamnosus ATCC 21052 (Tjmoutinho/Lactobacillus): Naphthalene degradation
Organism: Lacticaseibacillus rhamnosus ATCC 21052
7 reactions and 3 genes.
The model file names no subsystems; reactions are grouped by the subsystem or pathway that their identifiers have in BiGG, VMH, KEGG or MetaCyc, so a group may be only a fragment of its pathway.

1. rxn04723, EC 1.2.1.-
   H2O + NAD + 3-Methylsalicylaldehyde <-> NADH + 2 H+ + 3-Methylsalicylate  (cytosol)
   Genes: 1002365_._5_._peg_._943

2. (2-naphthyl)methanol:NAD+ oxidoreductase, EC 1.1.1.1
   NAD + (2-Naphthyl)methanol <-> NADH + H+ + 2-Naphthaldehyde  (cytosol)
   Genes: 1002365_._5_._peg_._1847 or 1002365_._5_._peg_._2132

3. rxn04737, EC 1.2.1.-
   H2O + NAD + 2-Naphthaldehyde <-> NADH + 2 H+ + 2-Naphthoic acid  (cytosol)
   Genes: 1002365_._5_._peg_._943

4. salicylaldehyde:NAD+ oxidoreductase, EC 1.2.1.-, 1.2.1.65
   H2O + NAD + Salicylaldehyde <-> NADH + 2 H+ + SALC  (cytosol)
   Genes: 1002365_._5_._peg_._943

5. 1-hydroxymethylnaphthalene:NAD+ oxidoreductase, EC 1.1.1.1
   NAD + 1-Naphthalenemethanol <-> NADH + H+ + 1-Naphthaldehyde  (cytosol)
   Genes: 1002365_._5_._peg_._1847 or 1002365_._5_._peg_._2132

6. rxn04727, EC 1.2.1.-
   H2O + NAD + 1-Naphthaldehyde <-> NADH + 2 H+ + 1-Naphthoic acid  (cytosol)
   Genes: 1002365_._5_._peg_._943

7. rxn04744, EC 1.2.1.-
   H2O + NAD + 4-Hydroxymethylsalicylaldehyde <-> NADH + 2 H+ + 4-Hydroxymethylsalicylate  (cytosol)
   Genes: 1002365_._5_._peg_._943